Alanine and Aspartate Metabolism in an organism or community that the file does not name
Subsystem of Skeletal Muscle ['T3(81459)'] (ACabbia/tissueModels-distance), a genome-scale metabolic model of an organism or community that the file does not name. It holds 9 reactions and 11 genes.
The model file names no subsystems; reactions are grouped by the subsystem or pathway that their identifiers have in BiGG, VMH, KEGG or MetaCyc, so a group may be only a fragment of its pathway.

1. alanine-glyoxylate transaminase (irreversible), mitochondrial, EC 2.6.1.44
   L-alanine + glyoxylate -> glycine + pyruvate  (mitochondrion)
   Genes: HGNC:14404 or HGNC:14412

2. alanine-glyoxylate transaminase (irreversible), (peroxisomal), EC 2.6.1.44
   L-alanine + glyoxylate -> glycine + pyruvate  (peroxisome)
   Genes: HGNC:341

3. L-asparaginase (mitochondrial), EC 3.5.1.1, 3.5.1.38, 3.5.5.4
   L-asparagine + water -> L-aspartate(1-) + ammonium  (mitochondrion)
   Genes: HGNC:16448

4. aspartate N-acetyltransferase, mitochondrial, EC 2.3.1.17
   acetyl-CoA(4-) + L-aspartate(1-) -> N-acetyl-L-aspartate(2-) + coenzyme A(4-) + proton  (mitochondrion)

5. aspartate transaminase, EC 2.6.1.1
   2-oxoglutarate(2-) + L-aspartate(1-) <-> L-glutamate(1-) + oxaloacetate(2-)  (mitochondrion)
   Genes: HGNC:4433

6. N-Acetyl-L-aspartate amidohydrolase, EC 3.5.1.14, 3.5.1.15
   N-acetyl-L-aspartate(2-) + water -> acetate + L-aspartate(1-)  (cytoplasm)
   Genes: HGNC:24104 or HGNC:756

7. aspartate transaminase, EC 2.6.1.1
   2-oxoglutarate(2-) + L-aspartate(1-) <-> L-glutamate(1-) + oxaloacetate(2-)  (cytoplasm)
   Genes: HGNC:4432

8. L-alanine transaminase, EC 2.6.1.2
   2-oxoglutarate(2-) + L-alanine <-> L-glutamate(1-) + pyruvate  (cytoplasm)
   Genes: HGNC:18062 or HGNC:4552

9. 2-Oxoglutaramate amidohydrolase Glutamate metabolism EC:3.5.1.3, EC 3.5.1.111
   2-oxoglutaramate + water -> 2-oxoglutarate(2-) + ammonium  (cytoplasm)
   Genes: HGNC:29878